Gut microbiome atlas model msp_0190: Lysine biosynthesis
Organism: Bacteroides sp. CAG:530 (metagenomic species pangenome msp_0190)
15 reactions.
The model file names no subsystems; reactions are grouped by the subsystem or pathway that their identifiers have in BiGG, VMH, KEGG or MetaCyc, so a group may be only a fragment of its pathway.

reaction | equation | compartment | EC | gene rule | PMID
rxn01423: L-2-Aminoadipate:2-oxoglutarate aminotransferase | 2-Oxoglutarate + L-2-Aminoadipate <=> L-Glutamate + 2-Oxoadipate | cytosol | 2.6.1.39 | - | -
rxn03086: Acetyl-L,L-diaminopimelate aminotransferase | 2-Oxoglutarate + N-acetyl-LL-2,6-diaminopimelate <=> L-Glutamate + L-2-Acetamido-6-oxopimelate | cytosol | 2.6.1.- | - | -
rxn03087: N-Succinyl-L-2,6-diaminoheptanedioate:2-ocoglytarate | 2-Oxoglutarate + N-Succinyl-L-2,6-diaminopimelate <=> L-Glutamate + N-Succinyl-L-2-amino-6-oxopimelate | cytosol | 2.6.1.17 | - | -
rxn03030: Acetyl-CoA:L-2,3,4,5-tetrahydrodipicolinate N2-acetyltransferase | H2O + Acetyl-CoA + tetrahydrodipicolinate <=> CoA + L-2-Acetamido-6-oxopimelate | cytosol | 2.3.1.89 | - | -
rxn01972: N6-Acetyl-LL-2,6-diaminoheptanedioate amidohydrolase | H2O + N-acetyl-LL-2,6-diaminopimelate => Acetate + LL-2,6-Diaminopimelate | cytosol | 3.5.1.47 | - | -
rxn01973: N-Succinyl-LL-2,6-diaminoheptanedioate amidohydrolase | H2O + N-Succinyl-L-2,6-diaminopimelate <=> Succinate + LL-2,6-Diaminopimelate | cytosol | 3.5.1.18 | - | -
rxn01974: LL-2,6-Diaminoheptanedioate 2-epimerase | LL-2,6-Diaminopimelate <=> meso-2,6-Diaminopimelate | cytosol | 5.1.1.7 | - | -
rxn00313: meso-2,6-Diaminoheptanedioate carboxy-lyase | H+ + meso-2,6-Diaminopimelate => CO2 + L-Lysine | cytosol | 4.1.1.20 | - | -
rxn00510: N6-(L-1,3-Dicarboxypropyl)-L-lysine:NAD+ oxidoreductase | NADH + 2-Oxoglutarate + L-Lysine + H+ => H2O + NAD + Saccharopine | cytosol | 1.5.1.7 | - | -
rxn01991: meso-2,6-diaminoheptanedioate:NADP+ oxidoreductase (deaminating) | H2O + NADP + meso-2,6-Diaminopimelate <=> NADPH + NH3 + H+ + L-2-Amino-6-oxopimelate | cytosol | 1.4.1.16 | - | -
rxn02011: UDP-N-acetylmuramoyl-L-alanyl-D-glutamate:meso-2,6- | ATP + meso-2,6-Diaminopimelate + UDP-N-acetylmuramoyl-L-alanyl-D-glutamate => ADP + Phosphate + H+ + UDP-N-acetylmuramoyl-L-alanyl-D-gamma-glutamyl-meso-2-6-diaminopimelate | cytosol | 6.3.2.13 | - | -
rxn03164: UDP-N-acetylmuramoyl-L-alanyl-D-glutamyl-meso-2,6- | ATP + Ala-Ala + UDP-N-acetylmuramoyl-L-alanyl-D-gamma-glutamyl-meso-2-6-diaminopimelate => ADP + Phosphate + H+ + UDP-N-acetylmuramoyl-L-alanyl-D-glutamyl-6-carboxy-L-lysyl-D-alanyl- D-alanine | cytosol | 6.3.2.10, 6.3.2.15 | - | -
rxn07441: LL-2,6-diaminoheptanedioate:2-oxoglutarate aminotransferase | 2-Oxoglutarate + LL-2,6-Diaminopimelate => H2O + L-Glutamate + H+ + tetrahydrodipicolinate | cytosol | 2.6.1.83 | - | -
rxn02928: 2,3,4,5-Tetrahydrodipicolinate:NAD+ oxidoreductase | NAD + tetrahydrodipicolinate <=> NADH + H+ + Dihydrodipicolinate | cytosol | 1.3.1.26 | - | -
rxn02929: 2,3,4,5-Tetrahydrodipicolinate:NADP+ oxidoreductase | NADP + tetrahydrodipicolinate <=> NADPH + H+ + Dihydrodipicolinate | cytosol | 1.3.1.26 | - | -